Glycerolipid metabolism in Corynebacterium jeikeium K411
Subsystem of 306537.10 (emmamglass/ProbioticsAndWomensHealth), a genome-scale metabolic model of Corynebacterium jeikeium K411. It holds 6 reactions and 12 genes.
The model file names no subsystems; reactions are grouped by the subsystem or pathway that their identifiers have in BiGG, VMH, KEGG or MetaCyc, so a group may be only a fragment of its pathway.
Gene identifiers with a prefix, such as cjk:jk0344, appear to be sequence matches in KEGG and can belong to other species.

1. Triacylglycerol acylhydrolase (rxn15315_c), EC 3.1.1.3
   Triglyceride + H2O <-> 1,2-Diacyl-sn-glycerol + Fatty acid + H+  (cytosol)
   Genes: cjk:jk0344 or mab:MAB_4351 or cfn:CFAL_10345 or cjk:jk0443

2. Acyl-Coa:1,2-Diacyl-Sn-Glycerol O-Acyltransferase (rxn06145_c), EC 2.3.1.20
   CoA + Triglyceride <-> Acyl-CoA + 1,2-Diacyl-sn-glycerol  (cytosol)
   Genes: gbr:Gbro_0210 or cted:CTEST_01425 or cjk:jk0133

3. Diacylglycerol Acylhydrolase (rxn15536_c), EC 3.1.1.3, 3.1.1.79
   1,2-Diacyl-sn-glycerol + H2O <-> Carboxylic acid + Glyceride + H+  (cytosol)
   Genes: cjk:jk0344 or mab:MAB_4351 or cfn:CFAL_10345 or cjk:jk0443

4. ATP:1,2-diacylglycerol 3-phosphotransferase (rxn06139_c), EC 2.7.1.107
   ATP + 1,2-Diacyl-sn-glycerol <-> ADP + H+ + 1,2-diacyl-sn-glycerol 3-phosphate  (cytosol)
   Genes: bcn:Bcen_1660

5. ATP:glycerol 3-phosphotransferase (rxn00615_c), EC 2.7.1.30
   ATP + Glycerol <-> ADP + H+ + Glycerol-3-phosphate  (cytosol)
   Genes: cjk:jk1671

6. Sn-Glycerol-3-Phosphate Phosphohydrolase (rxn00610_c), EC 3.1.3.21
   Glycerol-3-phosphate + H2O -> Glycerol + Phosphate  (cytosol)
   Genes: cjk:jk0862 or mhib:MHIB_13000 or npe:Natpe_1752

Genes: cjk:jk0344, mab:MAB_4351, cfn:CFAL_10345, cjk:jk0443, cjk:jk1671, cjk:jk0862, mhib:MHIB_13000, npe:Natpe_1752, gbr:Gbro_0210, cted:CTEST_01425, cjk:jk0133, bcn:Bcen_1660